Transport, Inner Membrane in an organism or community that the file does not name
Subsystem of bin5.mdl (vicru93/Community-scale-metabolic-modelling-in-AD), a genome-scale metabolic model of an organism or community that the file does not name. It holds 4 reactions and 8 genes.
The model file names no subsystems; reactions are grouped by the subsystem or pathway that their identifiers have in BiGG, VMH, KEGG or MetaCyc, so a group may be only a fragment of its pathway.

1. L-arabinose transport via ABC system
   H2O [cytosol] + ATP [cytosol] + L-Arabinose [extracellular space] → ADP [cytosol] + Phosphate [cytosol] + H+ [cytosol] + L-Arabinose [cytosol]
   Genes: bin5.fa_assembly.RAST.CDS.726 and bin5.fa_assembly.RAST.CDS.757 and bin5.fa_assembly.RAST.CDS.758_mRNA and bin5.fa_assembly.RAST.CDS.757_mRNA and bin5.fa_assembly.RAST.CDS.726_mRNA and bin5.fa_assembly.RAST.CDS.758

2. monosaccharide-transporting ATPase, EC 3.6.3.17
   H2O [cytosol] + ATP [cytosol] + D-Ribose [extracellular space] → ADP [cytosol] + Phosphate [cytosol] + H+ [cytosol] + D-Ribose [cytosol]
   Genes: bin5.fa_assembly.RAST.CDS.270 and bin5.fa_assembly.RAST.CDS.270_mRNA

3. acetate reversible transport via proton symport, EC 2.A.1.13.-
   Acetate [extracellular space] + H+ [extracellular space] ⇌ Acetate [cytosol] + H+ [cytosol]

4. formate transport in via proton symport
   Formate [extracellular space] + H+ [extracellular space] ⇌ Formate [cytosol] + H+ [cytosol]

Genes: bin5.fa_assembly.RAST.CDS.726, bin5.fa_assembly.RAST.CDS.757, bin5.fa_assembly.RAST.CDS.758_mRNA, bin5.fa_assembly.RAST.CDS.757_mRNA, bin5.fa_assembly.RAST.CDS.726_mRNA, bin5.fa_assembly.RAST.CDS.758, bin5.fa_assembly.RAST.CDS.270, bin5.fa_assembly.RAST.CDS.270_mRNA